A KEGG organism pathway
Organism: Acinetobacter sp. Ac-14 (Prokaryotes > Bacteria > other Gammaproteobacteria > Acinetobacter)
The steps and any description are KEGG's general ones. This genome's genes are matched to them by orthology.
Only part of this genome's gene assignments is listed here.

Reaction sequence 1 (genes listed for only part of it)
(1) GTP => Formamidopyrimidine nucleoside triphosphate. GTP + H2O <=> Formamidopyrimidine nucleoside triphosphate (R00428, EC 3.5.4.16). Catalysed by GTP cyclohydrolase IA: folE (IOD65_06630); GTP cyclohydrolase IB: IOD65_12705.
(2) Formamidopyrimidine nucleoside triphosphate => 2,5-Diaminopyrimidine nucleoside triphosphate. Formamidopyrimidine nucleoside triphosphate + H2O <=> 2,5-Diaminopyrimidine nucleoside triphosphate + Formate (R05046, EC 3.5.4.16). Catalysed by GTP cyclohydrolase IA: folE; GTP cyclohydrolase IB: IOD65_12705.
(3) 2,5-Diaminopyrimidine nucleoside triphosphate <=> 2,5-Diamino-6-(5'-triphosphoryl-3',4'-trihydroxy-2'-oxopentyl)-amino-4-oxopyrimidine (R05048, EC 3.5.4.16). Catalysed by GTP cyclohydrolase IA: folE; GTP cyclohydrolase IB: IOD65_12705.
(4) 2,5-Diamino-6-(5'-triphosphoryl-3',4'-trihydroxy-2'-oxopentyl)-amino-4-oxopyrimidine => 7,8-Dihydroneopterin 3'-triphosphate. 7,8-Dihydroneopterin 3'-triphosphate + H2O <=> 2,5-Diamino-6-(5'-triphosphoryl-3',4'-trihydroxy-2'-oxopentyl)-amino-4-oxopyrimidine (R04639, EC 3.5.4.16). Catalysed by GTP cyclohydrolase IA: folE; GTP cyclohydrolase IB: IOD65_12705.
(5) 7,8-Dihydroneopterin 3'-triphosphate => 6-Carboxy-5,6,7,8-tetrahydropterin. Reaction R09959.
(6) 6-Carboxy-5,6,7,8-tetrahydropterin => 7-Carboxy-7-carbaguanine. 6-Carboxy-5,6,7,8-tetrahydropterin <=> 7-Carboxy-7-carbaguanine + Ammonia (R10002, EC 4.3.99.3). Catalysed by 7-carboxy-7-deazaguanine synthase: queE (IOD65_05900).
(7) 7-Carboxy-7-carbaguanine => 7-Cyano-7-carbaguanine. 2 ATP + Ammonia + 7-Carboxy-7-carbaguanine <=> 2 AMP + 2 Diphosphate + 7-Cyano-7-carbaguanine (R09978, EC 6.3.4.20). Catalysed by 7-cyano-7-deazaguanine synthase: queC (IOD65_05895).
(8) 7-Cyano-7-carbaguanine => 7-Aminomethyl-7-carbaguanine. 7-Aminomethyl-7-carbaguanine + 2 NADP+ <=> 7-Cyano-7-carbaguanine + 2 NADPH + 2 H+ (R07605, EC 1.7.1.13). Catalysed by 7-cyano-7-deazaguanine reductase: queF (IOD65_06890).

Further reactions
  7,8-Dihydroneopterin => 6-(Hydroxymethyl)-7,8-dihydropterin. 7,8-Dihydroneopterin <=> Glycolaldehyde + 6-(Hydroxymethyl)-7,8-dihydropterin (R03504, EC 4.1.2.25). Catalysed by 7,8-dihydroneopterin aldolase/epimerase/oxygenase: folB (IOD65_07790).
  6-(Hydroxymethyl)-7,8-dihydropterin => Dihydropteroate. 6-(Hydroxymethyl)-7,8-dihydropterin + 4-Aminobenzoate <=> Dihydropteroate + H2O (R03066, EC 2.5.1.15). Catalysed by dihydropteroate synthase: folP (IOD65_05165).
  6-Hydroxymethyl-7,8-dihydropterin diphosphate => Dihydropteroate. 6-Hydroxymethyl-7,8-dihydropterin diphosphate + 4-Aminobenzoate <=> Diphosphate + Dihydropteroate (R03067, EC 2.5.1.15). Catalysed by dihydropteroate synthase: folP.
  GTP => 2,5-Diamino-6-(5-phospho-D-ribosylamino)pyrimidin-4(3H)-one. GTP + 4 H2O <=> Formate + 2,5-Diamino-6-(5-phospho-D-ribosylamino)pyrimidin-4(3H)-one + 2 Orthophosphate (R00425, EC 3.5.4.25). Catalysed by GTP cyclohydrolase II: ribA (IOD65_02935); 3,4-dihydroxy 2-butanone 4-phosphate synthase / GTP cyclohydrolase II: ribB (IOD65_01480).
  GTP => (8S)-3',8-Cyclo-7,8-dihydroguanosine 5'-triphosphate. GTP + S-Adenosyl-L-methionine + Reduced acceptor <=> (8S)-3',8-Cyclo-7,8-dihydroguanosine 5'-triphosphate + 5'-Deoxyadenosine + L-Methionine + Acceptor (R09394, EC 4.1.99.22). Catalysed by GTP 3',8-cyclase: moaA (IOD65_08505).
  7,8-Dihydroneopterin => 7,8-Dihydroxanthopterin. 7,8-Dihydroneopterin + Oxygen <=> 7,8-Dihydroxanthopterin + Formate + Glycolaldehyde (R11037, EC 1.13.11.81). Catalysed by 7,8-dihydroneopterin aldolase/epimerase/oxygenase: folB.
  7,8-Dihydroneopterin <=> 7,8-Dihydromonapterin (R11073, EC 5.1.99.8). Catalysed by 7,8-dihydroneopterin aldolase/epimerase/oxygenase: folB.
  4-Amino-4-deoxychorismate => 4-Aminobenzoate. 4-Amino-4-deoxychorismate <=> 4-Aminobenzoate + Pyruvate (R05553, EC 4.1.3.38). Catalysed by 4-amino-4-deoxychorismate lyase: pabC (IOD65_05945).

This pathway is Folate biosynthesis - Acinetobacter sp. Ac-14.
KEGG pathway acic00790
Class: Metabolism > Metabolism of cofactors and vitamins

Modules complete in this genome
  PreQ1 biosynthesis, GTP => 7-Aminomethyl-7-deazaguanine (M00988)
